Lreu_draft_3_add_metacyc (Lactobacillus_reuteri_MM41A_GEM): Purine metabolism
Organism: Limosilactobacillus reuteri
4 reactions and 7 genes.
The model file names no subsystems; reactions are grouped by the subsystem or pathway that their identifiers have in BiGG, VMH, KEGG or MetaCyc, so a group may be only a fragment of its pathway.

- ATP + Deoxyadenosine -> ADP + DAMP + H+ in the cytosol. Deoxyadenosine kinase (EC 2.7.1.145, 2.7.1.74, 2.7.1.76), encoded by (LLMG_RS06755_missing or MBLCLPDI_01655) or (MBLCLPDI_01425 or MBLCLPDI_01655).
- ATP + Deoxyguanosine -> ADP + DGMP + H+ in the cytosol. Deoxyguanosine kinase (EC 2.7.1.113, 2.7.1.145, 2.7.1.74), encoded by (MBLCLPDI_01655 or LLMG_RS06755_missing) or (MBLCLPDI_01655 or MBLCLPDI_01425).
- Guanosine + H2O -> Guanine + D-Ribose in the cytosol. gnnuc (EC 3.2.2.1, 3.2.2.8), encoded by MBLCLPDI_01814 or lp_2825_missing or MBLCLPDI_00108.
- ATP + IDP <-> ADP + ITP in the cytosol. nucleoside diphophate kinase ATPIDP (EC 2.7.4.6), encoded by MBLCLPDI_00219.

Genes: LLMG_RS06755_missing, MBLCLPDI_01655, MBLCLPDI_01425, MBLCLPDI_01814, lp_2825_missing, MBLCLPDI_00108, MBLCLPDI_00219